Isoquinoline alkaloid biosynthesis in Variovorax paradoxus (strain EPS)
Subsystem of Path2Models BMID000000141988, a genome-scale metabolic model of Variovorax paradoxus (strain EPS). It holds 2 reactions and 7 genes.
The model assigns no subsystems; reactions are grouped by the KEGG pathway of their KEGG reaction, so a group may be only a fragment of its pathway. Arrows are two-way because the pipeline did not curate directions.

reaction | equation | compartment | EC | gene rule | PMID
MNXR32524_i: L-tyrosine:2-oxoglutarate aminotransferase | 2-oxoglutarate + L-tyrosine zwitterion <-> 3-(4-hydroxyphenyl)pyruvate + L-glutamate | intracellular | 2.6.1.1, 2.6.1.5, 2.6.1.57, 2.6.1.9 | Varpa_0326 or Varpa_0472 or Varpa_1255 or Varpa_1635 or Varpa_3367 or Varpa_3752 or MetaCyc_GHGJ_3789_MONOMER | -
MNXR14134_i: L-Tyrosine:oxygen oxidoreductase (deaminating) | H(+) + H2O + dioxygen + L-tyrosine zwitterion <-> H(+) + NH4(+) + 3-(4-hydroxyphenyl)pyruvate + hydrogen peroxide | intracellular | 1.4.3.2 | Varpa_0326 or Varpa_0472 or Varpa_1255 or Varpa_1635 or Varpa_3367 or Varpa_3752 | -

Genes: Varpa_0326, Varpa_0472, Varpa_1255, Varpa_1635, Varpa_3367, Varpa_3752, MetaCyc_GHGJ_3789_MONOMER